One subsystem of 1262797.0 (lanl/friendlyNets), a genome-scale metabolic model of Clostridium sp. CAG:349: 9 reactions and 6 genes.
The model file names no subsystems; reactions are grouped by the subsystem or pathway that their identifiers have in BiGG, VMH, KEGG or MetaCyc, so a group may be only a fragment of its pathway.

- meso-2,6-Diaminopimelate + UDP-N-acetylmuramoyl-L-alanyl-D-glutamate + ATP => UDP-N-acetylmuramoyl-L-alanyl-D-gamma-glutamyl-meso-2-6-diaminopimelate + ADP + Phosphate + H+ in the cytosol. UDP-N-acetylmuramoyl-L-alanyl-D-glutamate:(L)-meso-2,6-diaminoheptanedioate gamma-ligase (ADP-forming) (EC 6.3.2.13), encoded by CDD09575.1.
- ATP + Ala-Ala + UDP-N-acetylmuramoyl-L-alanyl-D-gamma-glutamyl-meso-2-6-diaminopimelate => ADP + Phosphate + H+ + UDP-N-acetylmuramoyl-L-alanyl-D-glutamyl-6-carboxy-L-lysyl-D-alanyl- D-alanine in the cytosol. UDP-N-acetylmuramoyl-L-alanyl-D-glutamyl-meso-2,6-diaminoheptanedioate:D-alanyl-D-alanine ligase(ADP-forming) (EC 6.3.2.10, 6.3.2.15), encoded by CDD08884.1.
- H2O + NADP + meso-2,6-Diaminopimelate <=> L-2-Amino-6-oxopimelate + NADPH + NH3 + H+ in the cytosol. meso-2,6-diaminoheptanedioate:NADP+ oxidoreductase (deaminating) (EC 1.4.1.16), encoded by CDD10232.1.
- L-2-Amino-6-oxopimelate => H2O + H+ + tetrahydrodipicolinate in the cytosol. rxn03012 (EC 3.5.99.-), no gene assigned.
- tetrahydrodipicolinate + NADP <=> NADPH + H+ + Dihydrodipicolinate in the cytosol. 2,3,4,5-Tetrahydrodipicolinate:NADP+ oxidoreductase (EC 1.3.1.26), encoded by CDD08816.1.
- H2O + NADP + tetrahydrodipicolinate <=> NADPH + H+ + (2S,4S)-4-Hydroxy-2,3,4,5-tetrahydrodipicolinate in the cytosol. 2,3,4,5-tetrahydrodipicolinate:NADP+ 4-oxidoreductase, encoded by CDD08816.1.
- Pyruvate + L-Aspartate4-semialdehyde <=> (2S,4S)-4-Hydroxy-2,3,4,5-tetrahydrodipicolinate + H2O + H+ in the cytosol. L-aspartate-4-semialdehyde hydro-lyase [adding pyruvate and cyclizing; (2S,4S)-4-hydroxy-2,3,4,5-tetrahydrodipicolinate-forming] (EC 4.3.3.7), encoded by CDD08817.1.
- H2O + NAD + tetrahydrodipicolinate <=> NADH + H+ + (2S,4S)-4-Hydroxy-2,3,4,5-tetrahydrodipicolinate in the cytosol. 2,3,4,5-tetrahydrodipicolinate:NAD+ 4-oxidoreductase (EC 1.17.1.8), encoded by CDD08816.1.
- N-Succinyl-L-2,6-diaminopimelate + H2O <=> LL-2,6-Diaminopimelate + Succinate in the cytosol. N-Succinyl-LL-2,6-diaminoheptanedioate amidohydrolase (EC 3.5.1.18), encoded by CDD08681.1.

Genes: CDD09575.1, CDD10232.1, CDD08884.1, CDD08816.1, CDD08681.1, CDD08817.1

Subsystem: Lysine biosynthesis